# Purine metabolism - Synechocystis sp. IPPAS B-1465
KEGG pathway syo00230
Organism: Synechocystis sp. IPPAS B-1465 (Prokaryotes > Bacteria > Cyanobacteriota > Synechocystis)
The steps and any description are KEGG's general ones. This genome's genes are matched to them by orthology.
Class: Metabolism > Nucleotide metabolism

## De novo purine biosynthesis, PRPP + glutamine => IMP (module M00048, complete in this genome)
Step 1: 5-Phospho-alpha-D-ribose 1-diphosphate + L-Glutamine => 5-Phosphoribosylamine. 5-Phosphoribosylamine + Diphosphate + L-Glutamate <=> L-Glutamine + 5-Phospho-alpha-D-ribose 1-diphosphate + H2O (R01072, EC 2.4.2.14). Catalysed by amidophosphoribosyltransferase: C7I86_11320.
Step 2: 5-Phosphoribosylamine => 5'-Phosphoribosylglycinamide. ATP + 5-Phosphoribosylamine + Glycine <=> ADP + Orthophosphate + 5'-Phosphoribosylglycinamide (R04144, EC 6.3.4.13). Catalysed by phosphoribosylamine---glycine ligase: purD (C7I86_09120).
Step 3: 5'-Phosphoribosylglycinamide => 5'-Phosphoribosyl-N-formylglycinamide. 10-Formyltetrahydrofolate + 5'-Phosphoribosylglycinamide <=> Tetrahydrofolate + 5'-Phosphoribosyl-N-formylglycinamide (R04325, EC 2.1.2.2). Catalysed by phosphoribosylglycinamide formyltransferase 1: C7I86_12285. Alternatively: Formate + ATP + 5'-Phosphoribosylglycinamide <=> ADP + Orthophosphate + 5'-Phosphoribosyl-N-formylglycinamide (R06974, EC 6.3.1.21). Catalysed by phosphoribosylglycinamide formyltransferase 2: purT (C7I86_06360).
Step 4: 5'-Phosphoribosyl-N-formylglycinamide => 2-(Formamido)-N1-(5'-phosphoribosyl)acetamidine. ATP + 5'-Phosphoribosyl-N-formylglycinamide + L-Glutamine + H2O <=> ADP + Orthophosphate + 2-(Formamido)-N1-(5'-phosphoribosyl)acetamidine + L-Glutamate (R04463, EC 6.3.5.3). Catalysed by phosphoribosylformylglycinamidine synthase subunit PurS: C7I86_13790; phosphoribosylformylglycinamidine synthase subunit PurQ / glutaminase: C7I86_13795; phosphoribosylformylglycinamidine synthase subunit PurL: C7I86_00355.
Step 5: 2-(Formamido)-N1-(5'-phosphoribosyl)acetamidine => Aminoimidazole ribotide. ATP + 2-(Formamido)-N1-(5'-phosphoribosyl)acetamidine <=> ADP + Orthophosphate + Aminoimidazole ribotide (R04208, EC 6.3.3.1). Catalysed by phosphoribosylformylglycinamidine cyclo-ligase: C7I86_13395.
Step 6: Aminoimidazole ribotide => 5-Carboxyamino-1-(5-phospho-D-ribosyl)imidazole. ATP + Aminoimidazole ribotide + HCO3- <=> ADP + Orthophosphate + 5-Carboxyamino-1-(5-phospho-D-ribosyl)imidazole (R07404, EC 6.3.4.18). Catalysed by 5-(carboxyamino)imidazole ribonucleotide synthase: purK (C7I86_16475).
Step 7: 5-Carboxyamino-1-(5-phospho-D-ribosyl)imidazole <=> 1-(5-Phospho-D-ribosyl)-5-amino-4-imidazolecarboxylate (R07405, EC 5.4.99.18). Catalysed by 5-(carboxyamino)imidazole ribonucleotide mutase: purE (C7I86_15065).
Step 8: 1-(5-Phospho-D-ribosyl)-5-amino-4-imidazolecarboxylate <=> 1-(5'-Phosphoribosyl)-5-amino-4-(N-succinocarboxamide)-imidazole. ATP + 1-(5-Phospho-D-ribosyl)-5-amino-4-imidazolecarboxylate + L-Aspartate <=> ADP + Orthophosphate + 1-(5'-Phosphoribosyl)-5-amino-4-(N-succinocarboxamide)-imidazole (R04591, EC 6.3.2.6). Catalysed by phosphoribosylaminoimidazole-succinocarboxamide synthase: C7I86_04835.
Step 9: 1-(5'-Phosphoribosyl)-5-amino-4-(N-succinocarboxamide)-imidazole <=> 1-(5'-Phosphoribosyl)-5-amino-4-imidazolecarboxamide. 1-(5'-Phosphoribosyl)-5-amino-4-(N-succinocarboxamide)-imidazole <=> Fumarate + 1-(5'-Phosphoribosyl)-5-amino-4-imidazolecarboxamide (R04559, EC 4.3.2.2). Catalysed by adenylosuccinate lyase: C7I86_09965.
Step 10: 1-(5'-Phosphoribosyl)-5-amino-4-imidazolecarboxamide => 1-(5'-Phosphoribosyl)-5-formamido-4-imidazolecarboxamide. 10-Formyltetrahydrofolate + 1-(5'-Phosphoribosyl)-5-amino-4-imidazolecarboxamide <=> Tetrahydrofolate + 1-(5'-Phosphoribosyl)-5-formamido-4-imidazolecarboxamide (R04560, EC 2.1.2.3). Catalysed by phosphoribosylaminoimidazolecarboxamide formyltransferase / IMP cyclohydrolase: purH (C7I86_16565).
Step 11: 1-(5'-Phosphoribosyl)-5-formamido-4-imidazolecarboxamide <=> IMP. IMP + H2O <=> 1-(5'-Phosphoribosyl)-5-formamido-4-imidazolecarboxamide (R01127, EC 3.5.4.10). Catalysed by phosphoribosylaminoimidazolecarboxamide formyltransferase / IMP cyclohydrolase: purH.

## Guanine ribonucleotide biosynthesis, IMP => GDP,GTP (module M00050, complete in this genome)
Step 1: IMP => Xanthosine 5'-phosphate. IMP + NAD+ + H2O <=> Xanthosine 5'-phosphate + NADH + H+ (R01130, EC 1.1.1.205). Catalysed by IMP dehydrogenase: C7I86_06930.
Step 2: Xanthosine 5'-phosphate => GMP. ATP + Xanthosine 5'-phosphate + Ammonia <=> AMP + Diphosphate + GMP (R01230, EC 6.3.5.2). Catalysed by GMP synthase (glutamine-hydrolysing): C7I86_11740. Alternatively: ATP + Xanthosine 5'-phosphate + L-Glutamine + H2O <=> AMP + Diphosphate + GMP + L-Glutamate (R01231, EC 6.3.5.2). Catalysed by GMP synthase (glutamine-hydrolysing): C7I86_11740.
Step 3: GMP <=> GDP. ATP + GMP <=> ADP + GDP (R00332, EC 2.7.4.8). Catalysed by guanylate kinase: C7I86_00375.
Step 4: GDP <=> GTP. ATP + GDP <=> ADP + GTP (R00330, EC 2.7.4.6). Catalysed by nucleoside-diphosphate kinase: C7I86_10565.

## Adenine ribonucleotide biosynthesis, IMP => ADP,ATP (module M00049, complete in this genome)
Step 1: IMP => N6-(1,2-Dicarboxyethyl)-AMP. GTP + IMP + L-Aspartate <=> GDP + Orthophosphate + N6-(1,2-Dicarboxyethyl)-AMP (R01135, EC 6.3.4.4). Catalysed by adenylosuccinate synthase: C7I86_03845.
Step 2: N6-(1,2-Dicarboxyethyl)-AMP => AMP. N6-(1,2-Dicarboxyethyl)-AMP <=> Fumarate + AMP (R01083, EC 4.3.2.2). Catalysed by adenylosuccinate lyase: C7I86_09965.
Step 3: AMP <=> ADP. ATP + AMP <=> 2 ADP (R00127, EC 2.7.4.3). Catalysed by adenylate kinase: C7I86_00330, C7I86_03905.
Step 4: ADP <=> ATP. ATP + NDP <=> ADP + Nucleoside triphosphate (R00331, EC 2.7.4.6). Catalysed by nucleoside-diphosphate kinase: C7I86_10565.

## Deoxyribonucleotide biosynthesis, ADP/GDP/CDP/UDP => dATP/dGTP/dCTP/dUTP (module M00053, complete in this genome)
Step 1: ADP => dADP. dADP + Thioredoxin disulfide + H2O <=> Thioredoxin + ADP (R02017, EC 1.17.4.1). Catalysed by ribonucleoside-diphosphate reductase alpha chain: C7I86_09160; ribonucleoside-diphosphate reductase beta chain: C7I86_16515.
Step 2: dADP <=> dATP. ATP + dADP <=> ADP + dATP (R01137, EC 2.7.4.6). Catalysed by nucleoside-diphosphate kinase: C7I86_10565.
Step 3: New starting compound: GDP => dGDP. dGDP + Thioredoxin disulfide + H2O <=> GDP + Thioredoxin (R02019, EC 1.17.4.1). Catalysed by ribonucleoside-diphosphate reductase alpha chain: C7I86_09160; ribonucleoside-diphosphate reductase beta chain: C7I86_16515.
Step 4: dGDP <=> dGTP. ATP + dGDP <=> ADP + dGTP (R01857, EC 2.7.4.6). Catalysed by nucleoside-diphosphate kinase: C7I86_10565.
Step 5: New starting compound: CDP => dCDP. dCDP + Thioredoxin disulfide + H2O <=> Thioredoxin + CDP (R02024, EC 1.17.4.1). Catalysed by ribonucleoside-diphosphate reductase alpha chain: C7I86_09160; ribonucleoside-diphosphate reductase beta chain: C7I86_16515.
Step 6: dCDP => dCTP. ATP + dCDP <=> ADP + dCTP (R02326, EC 2.7.4.6). Catalysed by nucleoside-diphosphate kinase: C7I86_10565.
Step 7: New starting compound: UDP => dUDP. dUDP + Thioredoxin disulfide + H2O <=> Thioredoxin + UDP (R02018, EC 1.17.4.1). Catalysed by ribonucleoside-diphosphate reductase alpha chain: C7I86_09160; ribonucleoside-diphosphate reductase beta chain: C7I86_16515.
Step 8: dUDP => dUTP. ATP + dUDP <=> ADP + dUTP (R02331, EC 2.7.4.6). Catalysed by nucleoside-diphosphate kinase: C7I86_10565.

## Adenine ribonucleotide degradation, AMP => Urate (module M00958, partly present)
Step 1: AMP => IMP. Reaction R00181. No gene is listed for this step.
Step 2: IMP => Inosine. IMP + H2O <=> Inosine + Orthophosphate (R01126, EC 3.1.3.5). Catalysed by 5'/3'-nucleotidase: C7I86_04675, C7I86_16385; 5'-nucleotidase / UDP-sugar diphosphatase: C7I86_14175.
Step 3: From the substrate of step 1: AMP => Adenosine. AMP + H2O <=> Adenosine + Orthophosphate (R00183, EC 3.1.3.5). Catalysed by 5'/3'-nucleotidase: C7I86_04675, C7I86_16385; 5'-nucleotidase / UDP-sugar diphosphatase: C7I86_14175.
Step 4: Adenosine => Inosine. Adenosine + H2O <=> Inosine + Ammonia (R01560, EC 3.5.4.4). Catalysed by purine-nucleoside/S-methyl-5'-thioadenosine phosphorylase / adenosine deaminase: pgeF (C7I86_15765).
Step 5: Inosine <=> Hypoxanthine. Inosine + Orthophosphate <=> Hypoxanthine + alpha-D-Ribose 1-phosphate (R01863, EC 2.4.2.1). Catalysed by purine-nucleoside/S-methyl-5'-thioadenosine phosphorylase / adenosine deaminase: pgeF.
Step 6: Hypoxanthine => Xanthine. Reaction R01768 or R01769. No gene is listed for this step.
Step 7: Xanthine => Urate. Reaction R02103 or R02107. No gene is listed for this step.

## Guanine ribonucleotide degradation, GMP => Urate (module M00959, partly present)
Step 1: GMP => Guanosine. GMP + H2O <=> Guanosine + Orthophosphate (R01227, EC 3.1.3.5). Catalysed by 5'/3'-nucleotidase: C7I86_04675, C7I86_16385; 5'-nucleotidase / UDP-sugar diphosphatase: C7I86_14175.
Step 2: Guanosine <=> Guanine. Guanosine + Orthophosphate <=> Guanine + alpha-D-Ribose 1-phosphate (R02147, EC 2.4.2.1). Catalysed by purine-nucleoside/S-methyl-5'-thioadenosine phosphorylase / adenosine deaminase: pgeF.
Step 3: Guanine => Xanthine. Guanine + H2O <=> Xanthine + Ammonia (R01676, EC 3.5.4.3). Catalysed by guanine deaminase: C7I86_12220.
Step 4: Xanthine => Urate. Reaction R02103 or R02107. No gene is listed for this step.

## Further reactions
* D-Ribose 5-phosphate => 5-Phospho-alpha-D-ribose 1-diphosphate. ATP + D-Ribose 5-phosphate <=> AMP + 5-Phospho-alpha-D-ribose 1-diphosphate (R01049, EC 2.7.6.1). Catalysed by ribose-phosphate pyrophosphokinase: C7I86_13820.
* 1-(5'-Phosphoribosyl)-5-amino-4-imidazolecarboxamide <=> 5-Amino-4-imidazolecarboxyamide. 1-(5'-Phosphoribosyl)-5-amino-4-imidazolecarboxamide + Diphosphate <=> 5-Amino-4-imidazolecarboxyamide + 5-Phospho-alpha-D-ribose 1-diphosphate (R04378, EC 2.4.2.7). Catalysed by adenine phosphoribosyltransferase: apt (C7I86_07375).
* dAMP <=> dADP. ATP + dAMP <=> ADP + dADP (R01547, EC 2.7.4.3). Catalysed by adenylate kinase: C7I86_00330, C7I86_03905.
* dAMP <=> Deoxyadenosine. dAMP + H2O <=> Deoxyadenosine + Orthophosphate (R02088, EC 3.1.3.5). Catalysed by 5'/3'-nucleotidase: C7I86_04675, C7I86_16385; 5'-nucleotidase / UDP-sugar diphosphatase: C7I86_14175.
* AMP <=> Adenine. AMP + Diphosphate <=> Adenine + 5-Phospho-alpha-D-ribose 1-diphosphate (R00190, EC 2.4.2.7). Catalysed by adenine phosphoribosyltransferase: apt.
* Adenosine <=> Adenine. Adenosine + Orthophosphate <=> Adenine + alpha-D-Ribose 1-phosphate (R01561, EC 2.4.2.1). Catalysed by purine-nucleoside/S-methyl-5'-thioadenosine phosphorylase / adenosine deaminase: pgeF.
* Xanthosine 5'-phosphate => Xanthosine. Xanthosine 5'-phosphate + H2O <=> Xanthosine + Orthophosphate (R02719, EC 3.1.3.5). Catalysed by 5'/3'-nucleotidase: C7I86_04675, C7I86_16385; 5'-nucleotidase / UDP-sugar diphosphatase: C7I86_14175.
* Urea => HCO3- + Ammonia. Urea + 2 H2O <=> HCO3- + 2 Ammonia (R13420, EC 3.5.1.5). Catalysed by urease subunit alpha: ureC (C7I86_02620); urease subunit beta: ureB (C7I86_09975); urease subunit gamma: ureA (C7I86_06595).
* Carbamoyl phosphate => HCO3- + Ammonia. ATP + Ammonia + HCO3- <=> ADP + Carbamoyl phosphate + H2O (R00150, EC 2.7.2.2). Catalysed by carbamate kinase: arcC (C7I86_16520).
* ADP => P1,P4-Bis(5'-adenosyl)tetraphosphate. ADP + ATP <=> Orthophosphate + P1,P4-Bis(5'-adenosyl)tetraphosphate (R00126, EC 2.7.7.53). Catalysed by sulfate adenylyltransferase (ADP) / ATP adenylyltransferase: C7I86_14940.
* ATP => 3',5'-Cyclic AMP. ATP <=> 3',5'-Cyclic AMP + Diphosphate (R00089, EC 4.6.1.1). Catalysed by adenylate cyclase: C7I86_02040, C7I86_06485, C7I86_06755.
* dGTP => dGMP. dGTP + H2O <=> dGMP + Diphosphate (R01855, EC 3.6.1.-). Catalysed by XTP/dITP diphosphohydrolase: rdgB (C7I86_10230).
* dGMP <=> Deoxyguanosine. dGMP + H2O <=> Deoxyguanosine + Orthophosphate (R01968, EC 3.1.3.5). Catalysed by 5'/3'-nucleotidase: C7I86_04675, C7I86_16385; 5'-nucleotidase / UDP-sugar diphosphatase: C7I86_14175.
* dGMP <=> dGDP. ATP + dGMP <=> ADP + dGDP (R02090, EC 2.7.4.8). Catalysed by guanylate kinase: C7I86_00375.
* N6-Succino-2-amino-2'-deoxyadenylate => dZMP. N6-Succino-2-amino-2'-deoxyadenylate <=> dZMP + Fumarate (R12851, EC 4.3.2.2). Catalysed by adenylosuccinate lyase: C7I86_09965.
* dZMP => dZDP. dZMP + ATP <=> dZDP + ADP (R12852, EC 2.7.4.8). Catalysed by guanylate kinase: C7I86_00375.
* dZDP => dZTP. dZDP + ATP <=> dZTP + ADP (R12853, EC 2.7.4.6). Catalysed by nucleoside-diphosphate kinase: C7I86_10565.
* dGTP => Deoxyguanosine. dGTP + H2O <=> Deoxyguanosine + Triphosphate (R01856, EC 3.1.5.1). Catalysed by dGTPase: C7I86_12605.
* GTP => Guanosine 3'-diphosphate 5'-triphosphate. ATP + GTP <=> AMP + Guanosine 3'-diphosphate 5'-triphosphate (R00429, EC 2.7.6.5). Catalysed by GTP diphosphokinase / guanosine-3',5'-bis(diphosphate) 3'-diphosphatase: C7I86_07800.
* Guanosine 3'-diphosphate 5'-triphosphate <=> Guanosine 3',5'-bis(diphosphate). Guanosine 3'-diphosphate 5'-triphosphate + H2O <=> Guanosine 3',5'-bis(diphosphate) + Orthophosphate (R03409, EC 3.6.1.11, 3.6.1.40). Catalysed by exopolyphosphatase / guanosine-5'-triphosphate,3'-diphosphate pyrophosphatase: C7I86_16135.
* Guanosine 3',5'-bis(diphosphate) <=> GDP. Guanosine 3',5'-bis(diphosphate) + H2O <=> GDP + Diphosphate (R00336, EC 3.1.7.2). Catalysed by GTP diphosphokinase / guanosine-3',5'-bis(diphosphate) 3'-diphosphatase: C7I86_07800.
* GTP => 3',5'-Cyclic GMP. GTP <=> 3',5'-Cyclic GMP + Diphosphate (R00434, EC 4.6.1.1). Catalysed by adenylate cyclase: C7I86_02040, C7I86_06485, C7I86_06755.
* IDP <=> ITP. ATP + IDP <=> ADP + ITP (R00722, EC 2.7.4.6). Catalysed by nucleoside-diphosphate kinase: C7I86_10565.
* ITP => IMP. ITP + H2O <=> IMP + Diphosphate (R00720, EC 3.6.1.66). Catalysed by XTP/dITP diphosphohydrolase: rdgB.
* ADP-ribose => D-Ribose 5-phosphate. ADP-ribose + H2O <=> AMP + D-Ribose 5-phosphate (R01054, EC 3.6.1.13, 3.6.1.-). Catalysed by ADP-ribose diphosphatase: C7I86_00365, C7I86_04315.
* alpha-D-Ribose 1-phosphate <=> D-Ribose 5-phosphate (R01057, EC 5.4.2.2). Catalysed by phosphoglucomutase: C7I86_16015.
* XTP => Xanthosine 5'-phosphate. XTP + H2O <=> Xanthosine 5'-phosphate + Diphosphate (R02720, EC 3.6.1.66). Catalysed by XTP/dITP diphosphohydrolase: rdgB.
* dIDP <=> dITP. ATP + dIDP <=> ADP + dITP (R03530, EC 2.7.4.6). Catalysed by nucleoside-diphosphate kinase: C7I86_10565.
* dITP => 2'-Deoxyinosine 5'-phosphate. dITP + H2O <=> 2'-Deoxyinosine 5'-phosphate + Diphosphate (R03531, EC 3.6.1.66). Catalysed by XTP/dITP diphosphohydrolase: rdgB.
* 3'-AMP => Adenosine. 3'-AMP + H2O <=> Adenosine + Orthophosphate (R01562, EC 3.1.3.6). Catalysed by 5'/3'-nucleotidase: C7I86_04675, C7I86_16385.
* Guanosine 3'-phosphate => Guanosine. Guanosine 3'-phosphate + H2O <=> Guanosine + Orthophosphate (R02148, EC 3.1.3.6). Catalysed by 5'/3'-nucleotidase: C7I86_04675, C7I86_16385.
* Sulfate => Adenylyl sulfate. ATP + Sulfate <=> Diphosphate + Adenylyl sulfate (R00529, EC 2.7.7.4). Catalysed by sulfate adenylyltransferase: sat (C7I86_09165).
* Adenylyl sulfate => 3'-Phosphoadenylyl sulfate. ATP + Adenylyl sulfate <=> ADP + 3'-Phosphoadenylyl sulfate (R00509, EC 2.7.1.25). Catalysed by adenylylsulfate kinase: cysC (C7I86_01990).
* Adenylyl sulfate => P1,P4-Bis(5'-adenosyl)tetraphosphate. Adenylyl sulfate + ATP <=> Sulfate + P1,P4-Bis(5'-adenosyl)tetraphosphate (R01618, EC 2.7.7.53). Catalysed by sulfate adenylyltransferase (ADP) / ATP adenylyltransferase: C7I86_14940.

## Modules complete in this genome
* De novo purine biosynthesis, PRPP + glutamine => IMP (M00048)
* Adenine ribonucleotide biosynthesis, IMP => ADP,ATP (M00049)
* Guanine ribonucleotide biosynthesis, IMP => GDP,GTP (M00050)
* Deoxyribonucleotide biosynthesis, ADP/GDP/CDP/UDP => dATP/dGTP/dCTP/dUTP (M00053)
* PRPP biosynthesis, ribose-5P => PRPP (M00005)
